# Cysteine and methionine metabolism - Escherichia coli O55:H7 CB9615 (EPEC)
KEGG pathway eok00270
Organism: Escherichia coli O55:H7 CB9615 (EPEC) (Prokaryotes > Bacteria > Enterobacteria > Escherichia)
Genes are placed on KEGG's reference pathway by orthology. The organism may not use every step.
Class: Metabolism > Amino acid metabolism

Cysteine and methionine are sulfur-containing amino acids. Cysteine is synthesized from serine through different pathways in different organism groups. In bacteria and plants, cysteine is converted from serine (via acetylserine) by transfer of hydrogen sulfide. In animals, methionine-derived homocysteine is used as sulfur source and its condensation product with serine (cystathionine) is converted to cysteine. Cysteine is metabolized to pyruvate in multiple routes. Methionine is an essential amino acid, which animals cannot synthesize. In bacteria and plants, methionine is synthesized from aspartate. S-Adenosylmethionine (SAM), synthesized from methionine and ATP, is a methyl group donor in many important transfer reactions including DNA methylation for regulation of gene expression. SAM may also be used to regenerate methionine in the methionine salvage pathway.

## Methionine biosynthesis, aspartate => homoserine => methionine (module M00017, complete in this genome)
1) L-Aspartate => 4-Phospho-L-aspartate. ATP + L-Aspartate <=> ADP + 4-Phospho-L-aspartate (R00480, EC 2.7.2.4). Catalysed by aspartate kinase: lysC (G2583_4849); bifunctional aspartokinase / homoserine dehydrogenase 1: thrA (G2583_0002); bifunctional aspartokinase / homoserine dehydrogenase 2: metL (G2583_4752).
2) 4-Phospho-L-aspartate => L-Aspartate 4-semialdehyde. L-Aspartate 4-semialdehyde + Orthophosphate + NADP+ <=> 4-Phospho-L-aspartate + NADPH + H+ (R02291, EC 1.2.1.11). Catalysed by aspartate-semialdehyde dehydrogenase: asd (G2583_4134).
3) L-Aspartate 4-semialdehyde <=> L-Homoserine. L-Homoserine + NAD+ <=> L-Aspartate 4-semialdehyde + NADH + H+ (R01773, EC 1.1.1.3). Catalysed by bifunctional aspartokinase / homoserine dehydrogenase 1: thrA; bifunctional aspartokinase / homoserine dehydrogenase 2: metL. Alternatively: L-Homoserine + NADP+ <=> L-Aspartate 4-semialdehyde + NADPH + H+ (R01775, EC 1.1.1.3). Catalysed by bifunctional aspartokinase / homoserine dehydrogenase 1: thrA; bifunctional aspartokinase / homoserine dehydrogenase 2: metL.
4) L-Homoserine <=> O-Succinyl-L-homoserine. Succinyl-CoA + L-Homoserine <=> CoA + O-Succinyl-L-homoserine (R01777, EC 2.3.1.46). Catalysed by homoserine O-succinyltransferase/O-acetyltransferase: metA (G2583_4830).
5) O-Succinyl-L-homoserine => L-Cystathionine. O-Succinyl-L-homoserine + L-Cysteine <=> L-Cystathionine + Succinate (R03260, EC 2.5.1.48). Catalysed by cystathionine gamma-synthase: metB (G2583_4751).
6) From the product of step 3: L-Homoserine => O-Phospho-L-homoserine. ATP + L-Homoserine <=> ADP + O-Phospho-L-homoserine (R01771, EC 2.7.1.39). Catalysed by homoserine kinase: thrB (G2583_0003).
7) O-Phospho-L-homoserine => L-Cystathionine. Reaction R13363. No gene is listed for this step.
8) L-Cystathionine => L-Homocysteine. L-Cystathionine + H2O <=> L-Homocysteine + Ammonia + Pyruvate (R01286, EC 4.4.1.13). Catalysed by cysteine-S-conjugate beta-lyase: metC (G2583_3732); cysteine-S-conjugate beta-lyase: malY (G2583_2016).
9) L-Homocysteine => L-Methionine. 5-Methyltetrahydrofolate + L-Homocysteine <=> Tetrahydrofolate + L-Methionine (R00946, EC 2.1.1.13). Catalysed by 5-methyltetrahydrofolate--homocysteine methyltransferase: metH (G2583_4836). Alternatively: 5-Methyltetrahydropteroyltri-L-glutamate + L-Homocysteine <=> Tetrahydropteroyltri-L-glutamate + L-Methionine (R04405, EC 2.1.1.14). Catalysed by 5-methyltetrahydropteroyltriglutamate--homocysteine methyltransferase: metE (G2583_4629).

## Cysteine biosynthesis, serine => cysteine (module M00021, complete in this genome)
1) L-Serine <=> O-Acetyl-L-serine. L-Serine + Acetyl-CoA <=> O-Acetyl-L-serine + CoA (R00586, EC 2.3.1.30). Catalysed by serine O-acetyltransferase: cysE (G2583_4346), G2583_pO550082.
2) O-Acetyl-L-serine + Hydrogen sulfide => L-Cysteine. O-Acetyl-L-serine + Hydrogen sulfide <=> L-Cysteine + Acetate (R00897, EC 2.5.1.47). Catalysed by cysteine synthase: cysK (G2583_2946).

## Cysteine biosynthesis, methionine => cysteine (module M00609, partly present)
1) L-Methionine => S-Adenosyl-L-methionine. Orthophosphate + Diphosphate + S-Adenosyl-L-methionine <=> ATP + L-Methionine + H2O (R00177, EC 2.5.1.6). Catalysed by S-adenosylmethionine synthetase: metK (G2583_3601).
2) S-Adenosyl-L-methionine => S-Adenosyl-L-homocysteine. Reaction R10404. No gene is listed for this step.
3) S-Adenosyl-L-homocysteine => S-Ribosyl-L-homocysteine. S-Adenosyl-L-homocysteine + H2O <=> S-Ribosyl-L-homocysteine + Adenine (R00194, EC 3.2.2.9). Catalysed by adenosylhomocysteine nucleosidase: mtn (G2583_0163).
4) S-Ribosyl-L-homocysteine => L-Homocysteine. S-Ribosyl-L-homocysteine <=> (S)-4,5-Dihydroxypentane-2,3-dione + L-Homocysteine (R01291, EC 4.4.1.21). Catalysed by S-ribosylhomocysteine lyase: luxS (G2583_3334).
5) L-Homocysteine => L-Cystathionine. Reaction R10305. No gene is listed for this step.
6) L-Cystathionine <=> L-Cysteine. Reaction R01001. No gene is listed for this step.

## Further reactions
- S-Adenosyl-L-methionine => S-Adenosylmethioninamine. S-Adenosyl-L-methionine + H+ <=> S-Adenosylmethioninamine + CO2 (R00178, EC 4.1.1.50). Catalysed by S-adenosylmethionine decarboxylase: speD (G2583_0124).
- S-Adenosylmethioninamine => 5'-Methylthioadenosine. S-Adenosylmethioninamine + Putrescine <=> 5'-Methylthioadenosine + Spermidine (R01920, EC 2.5.1.16). Catalysed by spermidine synthase: speE (G2583_0125).
- 5'-Methylthioadenosine => 5-Methylthio-D-ribose. 5'-Methylthioadenosine + H2O <=> Adenine + 5-Methylthio-D-ribose (R01401, EC 3.2.2.9). Catalysed by adenosylhomocysteine nucleosidase: mtn.
- 5'-Methylthioadenosine => S-Methyl-5-thio-D-ribose 1-phosphate. 5'-Methylthioadenosine + Orthophosphate <=> Adenine + S-Methyl-5-thio-D-ribose 1-phosphate (R01402, EC 2.4.2.28). Catalysed by purine-nucleoside/S-methyl-5'-thioadenosine phosphorylase / adenosine deaminase: yfiH (G2583_3176).
- 4-Methylthio-2-oxobutanoic acid => L-Methionine. 4-Methylthio-2-oxobutanoic acid + L-Glutamate <=> L-Methionine + 2-Oxoglutarate (R07396, EC 2.6.1.57). Catalysed by aromatic-amino-acid transaminase: tyrB (G2583_4878).
- S-Adenosyl-L-methionine => S-Adenosyl-L-homocysteine. S-Adenosyl-L-methionine + DNA cytosine <=> S-Adenosyl-L-homocysteine + 5-Methylcytosine in DNA (R04858, EC 2.1.1.37). Catalysed by DNA (cytosine-5)-methyltransferase 1: dcm (G2583_2412).
- L-Homoserine => O-Acetyl-L-homoserine. Acetyl-CoA + L-Homoserine <=> CoA + O-Acetyl-L-homoserine (R01776, EC 2.3.1.31). Catalysed by homoserine O-succinyltransferase/O-acetyltransferase: metA.
- O-Acetyl-L-homoserine => L-Homocysteine. O-Acetyl-L-homoserine + Thiosulfate + Thioredoxin + H+ <=> L-Homocysteine + Sulfite + Thioredoxin disulfide + Acetate (R02026). Catalysed by cystathionine gamma-synthase: metB.
- O-Acetyl-L-homoserine => L-Cystathionine. O-Acetyl-L-homoserine + L-Cysteine <=> L-Cystathionine + Acetate (R03217, EC 2.5.1.48). Catalysed by cystathionine gamma-synthase: metB.
- O-Succinyl-L-homoserine => 2-Oxobutanoate. O-Succinyl-L-homoserine + H2O <=> 2-Oxobutanoate + Succinate + Ammonia (R00999, EC 2.5.1.48). Catalysed by cystathionine gamma-synthase: metB.
- 2-Oxobutanoate <=> (S)-2-Aminobutanoate. (S)-2-Aminobutanoate + 2-Oxoglutarate <=> 2-Oxobutanoate + L-Glutamate (R10991, EC 2.6.1.42). Catalysed by branched-chain amino acid aminotransferase: ilvE (G2583_4564).
- (S)-2-Aminobutanoate => gamma-L-Glutamyl-L-2-aminobutyrate. ATP + L-Glutamate + (S)-2-Aminobutanoate <=> ADP + Orthophosphate + gamma-L-Glutamyl-L-2-aminobutyrate (R10993, EC 6.3.2.2). Catalysed by glutamate---cysteine ligase: gshA (G2583_3336).
- O-Succinyl-L-homoserine => L-Homocysteine. O-Succinyl-L-homoserine + Hydrogen sulfide <=> L-Homocysteine + Succinate (R01288, EC 2.5.1.48). Catalysed by cystathionine gamma-synthase: metB.
- L-Cysteine <=> Pyruvate. L-Cysteine + H2O <=> Hydrogen sulfide + Pyruvate + Ammonia (R00782, EC 4.4.1.13). Catalysed by cysteine-S-conjugate beta-lyase: metC; cysteine-S-conjugate beta-lyase: malY.
- 3-Sulfino-L-alanine => 3-Sulfinylpyruvate. 3-Sulfino-L-alanine + 2-Oxoglutarate <=> 3-Sulfinylpyruvate + L-Glutamate (R02619, EC 2.6.1.1). Catalysed by aspartate aminotransferase: aspC (G2583_1163).
- Mercaptopyruvate => Pyruvate. Mercaptopyruvate + Thioredoxin <=> Hydrogen sulfide + Pyruvate + Thioredoxin disulfide (R03105, EC 2.8.1.2). Catalysed by thiosulfate/3-mercaptopyruvate sulfurtransferase: sseA (G2583_3050).
- L-Cysteine <=> Mercaptopyruvate. L-Cysteine + 2-Oxoglutarate <=> Mercaptopyruvate + Glutamate (R00896, EC 2.6.1.1). Catalysed by aspartate aminotransferase: aspC.
- L-Cysteate <=> 3-Sulfopyruvate. L-Cysteate + 2-Oxoglutarate <=> 3-Sulfopyruvate + L-Glutamate (R02433, EC 2.6.1.1). Catalysed by aspartate aminotransferase: aspC.
- L-Cysteine <=> D-Cysteine (R00903, EC 5.1.1.10). Catalysed by amino-acid racemase: ygeA (G2583_3497).
- D-Cysteine => Pyruvate. D-Cysteine + H2O <=> Hydrogen sulfide + Ammonia + Pyruvate (R01874, EC 4.4.1.15). Catalysed by D-cysteine desulfhydrase: dcyD (G2583_2370).
- L-Cystine => Thiocysteine. L-Cystine + H2O <=> Pyruvate + Ammonia + Thiocysteine (R02408, EC 4.4.1.13). Catalysed by cysteine-S-conjugate beta-lyase: metC; cysteine-S-conjugate beta-lyase: malY.
- L-Serine => Dehydroalanine. L-Serine <=> Dehydroalanine + H2O (R00590, EC 4.3.1.17). Catalysed by L-serine dehydratase: sdaA (G2583_2262), sdaB (G2583_3450), tdcG (G2583_3834).
- O-Phospho-L-serine <=> 3-Phosphonooxypyruvate. O-Phospho-L-serine + 2-Oxoglutarate <=> 3-Phosphonooxypyruvate + L-Glutamate (R04173, EC 2.6.1.52). Catalysed by phosphoserine aminotransferase: serC (G2583_1142).
- 3-Phosphonooxypyruvate <=> 3-Phospho-D-glycerate. 3-Phospho-D-glycerate + NAD+ <=> 3-Phosphonooxypyruvate + NADH + H+ (R01513, EC 1.1.1.95). Catalysed by D-3-phosphoglycerate dehydrogenase / 2-oxoglutarate reductase: serA (G2583_3568).
- O-Phospho-L-serine => L-Cysteine. O-Phospho-L-serine + Hydrogen sulfide <=> L-Cysteine + Orthophosphate (R07274, EC 2.5.1.47). Catalysed by cysteine synthase: cysK.
- O-Acetyl-L-serine => S-Sulfo-L-cysteine. O-Acetyl-L-serine + Thiosulfate <=> S-Sulfo-L-cysteine + Acetate (R03132, EC 2.5.1.144). Catalysed by S-sulfo-L-cysteine synthase (O-acetyl-L-serine-dependent): cysM (G2583_2952).
- L-Methionine S-oxide => L-Methionine. L-Methionine + Thioredoxin disulfide + H2O <=> L-Methionine S-oxide + Thioredoxin (R02025, EC 1.8.4.14). Catalysed by L-methionine (R)-S-oxide reductase: yebR (G2583_2282).
- (2R)-3-Sulfolactate <=> 3-Sulfopyruvate. (2R)-3-Sulfolactate + NAD+ <=> 3-Sulfopyruvate + NADH + H+ (R07136, EC 1.1.1.37). Catalysed by malate dehydrogenase: mdh (G2583_3956).

## Compounds on the reference map, across all species
S-Adenosyl-L-methionine; S-Adenosyl-L-homocysteine; Pyruvate; L-Alanine; L-Aspartate; Glutathione; Sulfate; L-Serine; L-Methionine; Sulfite; L-Cysteine; 2-Oxobutanoate; L-Homocysteine; 5'-Methylthioadenosine; 3-Phospho-D-glycerate; L-Homoserine; Hydrogen sulfide; Methanethiol; L-Aspartate 4-semialdehyde; L-Cystine; L-Cysteate; 3-Sulfino-L-alanine; D-Cysteine; Mercaptopyruvate; O-Acetyl-L-serine; O-Phospho-L-serine; O-Acetyl-L-homoserine; O-Phospho-L-homoserine; O-Succinyl-L-homoserine; S-Adenosylmethioninamine; 4-Methylthio-2-oxobutanoic acid; 1-Aminocyclopropane-1-carboxylate; L-Homocystine; Thiocysteine; Dehydroalanine; L-Cystathionine; (S)-2-Aminobutanoate; L-Methionine S-oxide; 4-Phospho-L-aspartate; 5-Methylthio-D-ribose; N-Formylmethionine; 3-Phosphonooxypyruvate; S-Inosyl-L-homocysteine; S-Ribosyl-L-homocysteine; S-Methyl-5-thio-D-ribose 1-phosphate; S-Methyl-5-thio-D-ribulose 1-phosphate; Nicotianamine; Aminoacyl-L-methionine; S-Glutathionyl-L-cysteine; 3-Sulfinylpyruvate; 3-Sulfopyruvate; 3-Mercaptolactate; S-Sulfo-L-cysteine; Ethylene; 3-(Methylthio)propanoate; Sulfur dioxide; 1-Deoxy-D-xylulose 5-phosphate; HSO3-; (S)-3-Sulfolactate; (2R)-3-Sulfolactate; 1,2-Dihydroxy-5-(methylthio)pent-1-en-3-one; 2,3-Diketo-5-methylthiopentyl-1-phosphate; 2-Hydroxy-3-keto-5-methylthiopentenyl-1-phosphate; N-Acyl-L-homoserine lactone; 5'-S-Methyl-5'-thioinosine; gamma-L-Glutamyl-L-2-aminobutyrate; Ophthalmate; S-Methyl-1-thio-D-xylulose 5-phosphate

## Modules complete in this genome
- Cysteine biosynthesis, serine => cysteine (M00021)
- Methionine biosynthesis, aspartate => homoserine => methionine (M00017)

## Related pathways
- Glycolysis / Gluconeogenesis; Alanine, aspartate and glutamate metabolism; Glycine, serine and threonine metabolism; Valine, leucine and isoleucine biosynthesis; Taurine and hypotaurine metabolism; Glutathione metabolism; Pyruvate metabolism; Propanoate metabolism; Pantothenate and CoA biosynthesis; Terpenoid backbone biosynthesis; Sulfur metabolism
